A KEGG organism pathway
Organism: Chlamydia pneumoniae CWL029 (Prokaryotes > Bacteria > Chlamydiota > Chlamydia)
Genes are placed on KEGG's reference pathway by orthology. The organism may not use every step.

Reactions:
Thiamin diphosphate + 2-Oxobutanoate => 2-(alpha-Hydroxypropyl)thiamine diphosphate. 2-Oxobutanoate + Thiamin diphosphate <=> 2-(alpha-Hydroxypropyl)thiamine diphosphate + CO2 (R10996, EC 1.2.4.4). Catalysed by 2-oxoisovalerate dehydrogenase E1 component: pdhA_pdhB (CPn_0033).
2-(alpha-Hydroxypropyl)thiamine diphosphate + Enzyme N6-(lipoyl)lysine <=> Enzyme N6-(S-propyldihydrolipoyl)lysine + Thiamin diphosphate (R10997, EC 1.2.4.4). Catalysed by 2-oxoisovalerate dehydrogenase E1 component: pdhA_pdhB.
Enzyme N6-(dihydrolipoyl)lysine => Enzyme N6-(lipoyl)lysine. Enzyme N6-(dihydrolipoyl)lysine + NAD+ <=> Enzyme N6-(lipoyl)lysine + NADH + H+ (R07618, EC 1.8.1.4). Catalysed by dihydrolipoyl dehydrogenase: lpdA (CPn_0833).
Acetyl-CoA => Malonyl-CoA. ATP + Acetyl-CoA + HCO3- <=> ADP + Orthophosphate + Malonyl-CoA (R00742, EC 6.4.1.2). Catalysed by acetyl-CoA carboxylase, biotin carboxylase subunit: accC (CPn_0182); acetyl-CoA carboxylase carboxyl transferase subunit alpha: accA (CPn_0414); acetyl-CoA carboxylase carboxyl transferase subunit beta: accD (CPn_0058); acetyl-CoA carboxylase biotin carboxyl carrier protein: accB (CPn_0183).
Succinate <=> Succinyl-CoA. ATP + Succinate + CoA <=> ADP + Orthophosphate + Succinyl-CoA (R00405, EC 6.2.1.5). Catalysed by succinyl-CoA synthetase alpha subunit: sucD (CPn_0974); succinyl-CoA synthetase beta subunit: sucC (CPn_0973).

The pathway described above: Propanoate metabolism - Chlamydia pneumoniae CWL029
KEGG pathway cpn00640
Class: Metabolism > Carbohydrate metabolism
